# Cardiolipin Biosynthesis CL(15:1(11Z)/15:1(9Z)/18:1(9Z)/20:1(13Z)) (PW012001)

Organism: Saccharomyces cerevisiae S288C
Source: YMDB

## Reactions of these enzymes among the pathway's metabolites
1. PA(15:1(11Z)/15:1(9Z)) + Hydrogen Ion + Cytidine triphosphate => Pyrophosphate + CDP-DG(15:1(11Z)/15:1(9Z)); enzyme: Phosphatidate cytidylyltransferase (CDS1), Phosphatidate cytidylyltransferase, mitochondrial (TAM41)
2. CDP-DG(15:1(11Z)/15:1(9Z)) + Glycerol 3-phosphate => PGP(15:1(11Z)/15:1(9Z)) + Hydrogen Ion + Cytidine monophosphate; enzyme: CDP-diacylglycerol--glycerol-3-phosphate 3-phosphatidyltransferase (PGS1)
3. PGP(15:1(11Z)/15:1(9Z)) + Water => Phosphate + PG(15:1(11Z)/15:1(9Z)); enzyme: Phosphatidylglycerophosphatase GEP4, mitochondrial (GEP4)
4. PG(15:1(11Z)/15:1(9Z)) + CDP-DG(18:1(9Z)/20:1(13Z)) => Cytidine monophosphate + Hydrogen Ion + CL(15:1(11Z)/15:1(9Z)/18:1(9Z)/20:1(13Z)); enzyme: Cardiolipin synthase (CRD1)
5. CL(15:1(11Z)/15:1(9Z)/18:1(9Z)/20:1(13Z)) => 1-MLCL(0:0/16:0/16:0/16:0); enzyme: Cld1p (N1P9W4)
6. 2-MLCL(16:0/16:0/16:0/0:0) => CL(15:1(11Z)/15:1(9Z)/18:1(9Z)/20:1(13Z)); enzyme: Taz1p (N1NWI7)

## Proteins
Probable 1-acyl-sn-glycerol-3-phosphate acyltransferase (SLC1, YDL052C, P33333); Glycerol-3-phosphate O-acyltransferase 1 (GPT1, YBL011W, P32784); Glycerol-3-phosphate O-acyltransferase 2 (GPT2, YKR067W, P36148); Lysophospholipid acyltransferase (ALE1, YOR175C, Q08548); CDP-diacylglycerol--glycerol-3-phosphate 3-phosphatidyltransferase (PGS1, YCL004W, P25578); Phosphatidate cytidylyltransferase (CDS1, YBR029C, P38221); Cardiolipin synthase (CRD1, YDL142C, Q07560); Lipase 5 (TGL5, YOR081C, Q12043); Lipase 4 (TGL4, YKR089C, P36165); Phosphatidylglycerophosphatase GEP4, mitochondrial (GEP4, YHR100C, P38812); Taz1p (N1NWI7); Cld1p (N1P9W4); Mitochondrial distribution and morphology protein 35 (MDM35, YKL053C-A, O60200); Mitochondrial distribution and morphology protein 10 (MDM10, YAL010C, P18409); Maintenance of mitochondrial morphology protein 1 (MMM1, YLL006W, P41800); Mitochondrial distribution and morphology protein 34 (MDM34, YGL219C, P53083); Phosphatidate cytidylyltransferase, mitochondrial (TAM41, YGR046W, P53230); Protein UPS1, mitochondrial (UPS1, YLR193C, Q05776); Lysophosphatidic acid:oleoyl-CoA acyltransferase 1 (LOA1, YPR139C, Q06508); Mitochondrial distribution and morphology protein 12 (MDM12, YOL009C, Q92328)

## Metabolites
Coenzyme A; Glycerol 3-phosphate; Pyrophosphate; LPA(16:0/0:0); Cytidine triphosphate; Palmityl-CoA; Dihydroxyacetone phosphate; Cytidine monophosphate; NADPH; NADP; hexadec-2-enoyl-CoA; palmitoyl-CoA; hydron; water; phosphate; PA(16:0/16:1(9Z)); CL(15:1(11Z)/15:1(9Z)/18:1(9Z)/20:1(13Z)); 1-MLCL(0:0/16:0/16:0/16:0); 2-MLCL(16:0/16:0/16:0/0:0); CDP-DG(15:1(11Z)/15:1(9Z)); CDP-DG(18:1(9Z)/20:1(13Z)); PA(15:1(11Z)/15:1(9Z)); PGP(15:1(11Z)/15:1(9Z)); PG(15:1(11Z)/15:1(9Z)); Glycerone phosphate